AGORA2 Salmonella enterica subsp enterica serovar Newport str CVM 19593: Glyoxylate and dicarboxylate metabolism
Organism: Salmonella enterica subsp enterica serovar Newport str CVM 19593
13 reactions and 36 genes.

reaction | equation | compartment | EC | gene rule | PMID
2-Hydroxy-3-oxoadipate glyoxylate-lyase (carboxylating) | 2-Hydroxy-3-oxoadipate + CO2 <=> 2-Oxoglutarate + glyoxylate + H+ | cytosol | - | SEEN593_RS44545 | -
glyoxalate carboligase | 2 glyoxylate + H+ => 2-Hydroxy-3-oxopropanoate + CO2 | cytosol | 4.1.1.47 | SEEN593_RS32015 or WP_001096868.1 | -
hydroxypyruvate isomerase | 3-hydroxypyruvate <=> 2-Hydroxy-3-oxopropanoate | cytosol | 5.3.1.22 | SEEN593_RS24840 or WP_000943591.1 or SEEN593_RS32010 or WP_001136888.1 | -
tartronate semialdehyde reductase irreversible | 2-Hydroxy-3-oxopropanoate + H+ + NADH => D-glycerate + NAD+ | cytosol | - | (SEEN593_RS41315 or SEEN593_RS32005 or WP_000765815.1 or WP_000178106.1) or (SEEN593_RS41315 or SEEN593_RS32005 or WP_000178106.1 or WP_000765815.1) | -
Glycerate Kinase | ATP + D-glycerate => D-Glycerate 2-phosphate + ADP + H+ | cytosol | 2.7.1.165, 2.7.1.31 | SEEN593_RS43195 or SEEN593_RS38140 | -
tartronate semialdehyde reductase, NADP | 2-Hydroxy-3-oxopropanoate + H+ + NADPH <=> D-glycerate + NADP+ | cytosol | 1.1.1.60 | (WP_000765815.1 or WP_000178106.1 or SEEN593_RS32005 or SEEN593_RS41315) or (SEEN593_RS41315 or SEEN593_RS32005 or WP_000178106.1 or WP_000765815.1) | -
Glyoxylate Oxidase | glyoxylate + H2O + NAD+ => 2 H+ + NADH + oxalate(2-) | cytosol | - | WP_001097680.1 or SEEN593_RS41905 or WP_000183994.1 or WP_000153505.1 | -
Glyoxylate synthase, reversible | CoA + H+ + L-malate <=> Acetyl-CoA + glyoxylate + H2O | cytosol | 2.3.3.9 | 858311.3.2245_44.peg | -
formamidase | Formamide + H2O => Formate + Ammonium | cytosol | 3.5.1.49 | - | -
Formate Dehydrogenase | Formate + NAD+ => CO2 + NADH | cytosol | 1.2.1.2 | SEEN593_RS29595 or (SEEN593_RS0122790 or SEEN593_RS0122795) or SEEN593_RS29590 or (SEEN593_RS0123170 or SEEN593_RS0123165) or SEEN593_RS35580 or SEEN593_RS35585 or SEEN593_RS35590 | -
lacaldehyde reductase (S-propane-1,2-diol forming) | H+ + (S)-lactaldehyde + NADH <=> (S)-propane-1,2-diol + NAD+ | cytosol | 1.1.1.77 | (WP_000013570.1 or SEEN593_RS42720 or WP_000009249.1) or (WP_000013570.1 or WP_000009249.1 or SEEN593_RS42720) | -
Phosphoglycolate Phosphatase | 2-phosphonatoglycolate(3-) + H2O => glycolate + phosphate | cytosol | 3.1.3.18 | WP_000359649.1 or SEEN593_RS27030 | -
L(+)-tartrate dehydratase | L-tartrate => H2O + Oxaloacetate | cytosol | 4.2.1.32 | SEEN593_RS28025 or (SEEN593_RS44000 or SEEN593_RS28030 or SEEN593_RS46395) | -

Genes: SEEN593_RS44545, SEEN593_RS29595, SEEN593_RS0122790, SEEN593_RS0122795, SEEN593_RS29590, SEEN593_RS0123170, SEEN593_RS0123165, SEEN593_RS35580, SEEN593_RS35585, SEEN593_RS35590, SEEN593_RS32015, WP_001096868.1, WP_001097680.1, SEEN593_RS41905, WP_000183994.1, WP_000153505.1, 858311.3.2245_44.peg, SEEN593_RS43195, SEEN593_RS38140, SEEN593_RS24840, WP_000943591.1, SEEN593_RS32010, WP_001136888.1, WP_000013570.1, SEEN593_RS42720, WP_000009249.1, WP_000359649.1, SEEN593_RS27030, SEEN593_RS28025, SEEN593_RS44000, SEEN593_RS28030, SEEN593_RS46395, SEEN593_RS41315, SEEN593_RS32005, WP_000765815.1, WP_000178106.1